One subsystem of JB_bin_11_pep (JianfengLiu1/Biohydrogen_GEMs_iMeta), a genome-scale metabolic model of an organism or community that the file does not name: 9 reactions and 12 genes.
The model file names no subsystems; reactions are grouped by the subsystem or pathway that their identifiers have in BiGG, VMH, KEGG or MetaCyc, so a group may be only a fragment of its pathway.

reaction | equation | compartment | EC | gene rule | PMID
Fumarate reductase | 2-Demethylmenaquinol 8 + Fumarate → 2-Demethylmenaquinone 8 + Succinate | cytosol | 1.3.99.1 | - | -
Succinyl-CoA synthetase (ADP-forming) | ATP + CoA + Succinate ⇌ ADP + Phosphate + Succinyl-CoA | cytosol | 6.2.1.5 | JB_bin_11_GM002414 and JB_bin_11_GM002415 | -
Fumarase | Fumarate + H2O ⇌ L-Malate | cytosol | 4.2.1.2 | JB_bin_11_GM000085 or JB_bin_11_GM002766 | -
Malate dehydrogenase | L-Malate + NAD+ ⇌ H+ + NADH + Oxaloacetate | cytosol | 1.1.1.299, 1.1.1.37 | JB_bin_11_GM002440 | -
Citrate synthase | Acetyl-CoA + H2O + Oxaloacetate → Citrate + CoA + H+ | cytosol | 2.3.3.1, 2.3.3.16, 2.3.3.3 | JB_bin_11_GM000930 | -
Aconitate hydratase | Citrate ⇌ Isocitrate | cytosol | 4.2.1.3 | JB_bin_11_GM000927 | -
Isocitrate dehydrogenase (NADP) | Isocitrate + NADP+ ⇌ 2-Oxoglutarate + CO2 + NADPH | cytosol | 1.1.1.42 | JB_bin_11_GM002192 | -
2-Oxogluterate dehydrogenase | 2-Oxoglutarate + CoA + NAD+ → CO2 + NADH + Succinyl-CoA | cytosol | 1.2.1.52, 1.2.4.2, 1.8.1.4, 2.3.1.61 | JB_bin_11_GM000294 or JB_bin_11_GM002671 | -
MNXR84838 | 2-Oxoglutarate + CoA + 2 Oxidized ferredoxin → CO2 + 2 Reduced ferredoxin + H+ + Succinyl-CoA | cytosol | - | JB_bin_11_GM002021 and JB_bin_11_GM002022 | -

Subsystem: Citric Acid Cycle